Taurine and hypotaurine metabolism in Listeria monocytogenes 07PF0776
Subsystem of 1126011.4 (emmamglass/PATHGENN), a genome-scale metabolic model of Listeria monocytogenes 07PF0776. It holds 4 reactions and 8 genes.
The model file names no subsystems; reactions are grouped by the subsystem or pathway that their identifiers have in BiGG, VMH, KEGG or MetaCyc, so a group may be only a fragment of its pathway.
Identifiers like rtg:NCTC13098_06494 are KEGG genes, often of other species, which seem to stand in for this genome's matching genes.

reaction | equation | compartment | EC | gene rule | PMID
Acetyl-Coa:Phosphate Acetyltransferase | Acetyl-CoA + Phosphate <-> Acetylphosphate + CoA | cytosol | 2.3.1.8 | rtg:NCTC13098_06494 or lmo:lmo2103 or lia:JL58_06030 | -
Acetate Kinase (Ec:2.7.2.1) | ATP + Acetate <-> ADP + Acetylphosphate | cytosol | 2.7.2.1, 2.7.2.15 | lmf:LMOf2365_1176 or achr:C2U31_11105 or lmol:LMOL312_1581 | -
3-Sulfino-L-alanine carboxy-lyase | H+ + 3-Sulfinoalanine -> Hypotaurine + CO2 | cytosol | 4.1.1.15, 4.1.1.29 | lmc:Lm4b_02334 or lmf:LMOf2365_2405 | -
3-Sulfo-L-Alanine Carboxy-Lyase (Taurine-Forming) | H+ + L-Cysteate -> Taurine + CO2 | cytosol | 4.1.1.-, 4.1.1.15, 4.1.1.29 | lmc:Lm4b_02334 or lmf:LMOf2365_2405 | -

Genes: rtg:NCTC13098_06494, lmo:lmo2103, lia:JL58_06030, lmf:LMOf2365_1176, achr:C2U31_11105, lmol:LMOL312_1581, lmc:Lm4b_02334, lmf:LMOf2365_2405